Reactions with no subsystem in Carnobacterium maltaromaticum (part 2 of 3)
Subsystem of Carnobacterium_maltaromaticum_A35_bc79_testmultiplegenomes (TheMEMOLab/SalmonMicrobialGenomeAtlas_SMGA), a genome-scale metabolic model of Carnobacterium maltaromaticum. It holds 267 reactions and 305 genes.

reaction | equation | compartment | EC | gene rule | PMID
Phosphatidylglycerol synthase n C12 0 | Glycerol 3-phosphate + CDP-1,2-didodecanoylglycerol <=> CMP + Phosphatidylglycerophosphate (didodecanoyl, n-C12:0) | cytosol | 2.7.8.5 | Carnobacterium_maltaromaticum_A35_bc79__testmultiplegenomes.RAST.CDS.2495 | -
Phosphatidylglycerol synthase n C14 0 | Glycerol 3-phosphate + CDP-1,2-ditetradecanoylglycerol <=> CMP + Phosphatidylglycerophosphate (ditetradecanoyl, n-C14:0) | cytosol | 2.7.8.5 | Carnobacterium_maltaromaticum_A35_bc79__testmultiplegenomes.RAST.CDS.2495 | -
Phosphatidylglycerol synthase n C14 1 | Glycerol 3-phosphate + CDP-1,2-ditetradec-7-enoylglycerol <=> CMP + Phosphatidylglycerophosphate (ditetradec-7-enoyl, n-C14:1) | cytosol | 2.7.8.5 | Carnobacterium_maltaromaticum_A35_bc79__testmultiplegenomes.RAST.CDS.2495 | -
Phosphatidylglycerol synthase n C16 0 | Glycerol 3-phosphate + CDP-1,2-dihexadecanoylglycerol <=> CMP + Phosphatidylglycerophosphate (dihexadecanoyl, n-C16:0) | cytosol | 2.7.8.5 | Carnobacterium_maltaromaticum_A35_bc79__testmultiplegenomes.RAST.CDS.2495 | -
Phosphatidylglycerol synthase n C16 1 | Glycerol 3-phosphate + CDP-1,2-dihexadec-9-enoylglycerol <=> CMP + Phosphatidylglycerophosphate (dihexadec-9-enoyl, n-C16:1) | cytosol | 2.7.8.5 | Carnobacterium_maltaromaticum_A35_bc79__testmultiplegenomes.RAST.CDS.2495 | -
Phosphatidylglycerol synthase n C18 0 | Glycerol 3-phosphate + CDP-1,2-dioctadecanoylglycerol <=> CMP + Phosphatidylglycerophosphate (dioctadecanoyl, n-C18:0) | cytosol | 2.7.8.5 | Carnobacterium_maltaromaticum_A35_bc79__testmultiplegenomes.RAST.CDS.2495 | -
phosphatidylglycerol phosphate phosphatase periplasm n C18 0 | H2O + Phosphatidylglycerophosphate (dioctadecanoyl, n-C18:0) => Phosphate + H+ + Phosphatidylglycerol (dioctadecanoyl, n-C18:0) | cytosol | 3.1.3.27 | unknown gene | -
stearoyl cardiolipin synthase | 2 Phosphatidylglycerol (dioctadecanoyl, n-C18:0) => Glycerol + Cardiolipin (tetraoctadecanoyl, n-C18:0) | cytosol | - | unknown gene | -
Phosphatidylglycerol synthase n C18 1 | Glycerol 3-phosphate + CDP-1,2-dioctadec-11-enoylglycerol <=> CMP + Phosphatidylglycerophosphate (dioctadec-11-enoyl, n-C18:1) | cytosol | 2.7.8.5 | Carnobacterium_maltaromaticum_A35_bc79__testmultiplegenomes.RAST.CDS.2495 | -
isoheptadecanoyl CDPdiacylglycerol sn glycerol 3 phosphate 3 phosphatidyltransferase | Glycerol 3-phosphate + cdpdihpdecg <=> CMP + pgpi17 | cytosol | 2.7.8.5 | Carnobacterium_maltaromaticum_A35_bc79__testmultiplegenomes.RAST.CDS.2495 | -
anteisoheptadecanoyl CDPdiacylglycerol sn glycerol 3 phosphate 3 phosphatidyltransferase | Glycerol 3-phosphate + cdpdaihpdecg <=> CMP + pgpai17 | cytosol | 2.7.8.5 | Carnobacterium_maltaromaticum_A35_bc79__testmultiplegenomes.RAST.CDS.2495 | -
isotetradecanoyl CDPdiacylglycerol sn glycerol 3 phosphate 3 phosphatidyltransferase | Glycerol 3-phosphate + cdpditdecg <=> CMP + pgpi14 | cytosol | 2.7.8.5 | Carnobacterium_maltaromaticum_A35_bc79__testmultiplegenomes.RAST.CDS.2495 | -
isopentadecanoyl CDPdiacylglycerol sn glycerol 3 phosphate 3 phosphatidyltransferase | Glycerol 3-phosphate + cdpdipdecg <=> CMP + pgpi15 | cytosol | 2.7.8.5 | Carnobacterium_maltaromaticum_A35_bc79__testmultiplegenomes.RAST.CDS.2495 | -
anteisopentadecanoyl CDPdiacylglycerol sn glycerol 3 phosphate 3 phosphatidyltransferase | Glycerol 3-phosphate + cdpdaipdecg <=> CMP + pgpai15 | cytosol | 2.7.8.5 | Carnobacterium_maltaromaticum_A35_bc79__testmultiplegenomes.RAST.CDS.2495 | -
isohexadecanoyl CDPdiacylglycerol sn glycerol 3 phosphate 3 phosphatidyltransferase | Glycerol 3-phosphate + cdpdihdecg <=> CMP + pgpi16 | cytosol | 2.7.8.5 | Carnobacterium_maltaromaticum_A35_bc79__testmultiplegenomes.RAST.CDS.2495 | -
Lysophospholipase L1 2 acylglycerophosphoglycerol n C18 1 periplasm | H2O + 1-Acyl-sn-glycero-3-phosphoglycerol (n-C18:1) <=> H+ + Glycerophosphoglycerol + Octadecenoate (n-C18:1) | cytosol | 3.1.1.5 | Carnobacterium_maltaromaticum_A35_bc79__testmultiplegenomes.RAST.CDS.102 | -
Lysophospholipase L1 2 acylglycerophosphoglycerol n C14 0 periplasm | H2O + 1-Acyl-sn-glycero-3-phosphoglycerol (n-C14:0) <=> H+ + Tetradecanoate (n-C14:0) + Glycerophosphoglycerol | cytosol | 3.1.1.5 | Carnobacterium_maltaromaticum_A35_bc79__testmultiplegenomes.RAST.CDS.102 | -
Lysophospholipase L1 2 acylglycerophosphoglycerol n C14 1 periplasm | H2O + 1-Acyl-sn-glycero-3-phosphoglycerol (n-C14:1) <=> H+ + Tetradecenoate (n-C14:1) + Glycerophosphoglycerol | cytosol | 3.1.1.5 | Carnobacterium_maltaromaticum_A35_bc79__testmultiplegenomes.RAST.CDS.102 | -
Lysophospholipase L1 2 acylglycerophosphoglycerol n C16 0 periplasm | H2O + 1-Acyl-sn-glycero-3-phosphoglycerol (n-C16:0) <=> H+ + Hexadecanoate (n-C16:0) + Glycerophosphoglycerol | cytosol | 3.1.1.5 | Carnobacterium_maltaromaticum_A35_bc79__testmultiplegenomes.RAST.CDS.102 | -
Lysophospholipase L1 2 acylglycerophosphoglycerol n C16 1 periplasm | H2O + 1-Acyl-sn-glycero-3-phosphoglycerol (n-C16:1) <=> H+ + Hexadecenoate (n-C16:1) + Glycerophosphoglycerol | cytosol | 3.1.1.5 | Carnobacterium_maltaromaticum_A35_bc79__testmultiplegenomes.RAST.CDS.102 | -
Lysophospholipase L1 2 acylglycerophosphoglycerol n C18 0 periplasm | H2O + 1-Acyl-sn-glycero-3-phosphoglycerol (n-C18:0) <=> H+ + Glycerophosphoglycerol + Octadecanoate (n-C18:0) | cytosol | 3.1.1.5 | Carnobacterium_maltaromaticum_A35_bc79__testmultiplegenomes.RAST.CDS.102 | -
Lysophospholipase L2 2 acylglycerophosphoglycerol n C14 0 | H2O + 2-Acyl-sn-glycero-3-phosphoglycerol (n-C14:0) <=> H+ + Tetradecanoate (n-C14:0) + Glycerophosphoglycerol | cytosol | 3.1.1.5 | Carnobacterium_maltaromaticum_A35_bc79__testmultiplegenomes.RAST.CDS.102 | -
Lysophospholipase L2 2 acylglycerophosphoglycerol n C16 0 | H2O + 2-Acyl-sn-glycero-3-phosphoglycerol (n-C16:0) <=> H+ + Hexadecanoate (n-C16:0) + Glycerophosphoglycerol | cytosol | 3.1.1.5 | Carnobacterium_maltaromaticum_A35_bc79__testmultiplegenomes.RAST.CDS.102 | -
Lysophospholipase L2 2 acylglycerophosphoglycerol n C16 1 | H2O + 2-Acyl-sn-glycero-3-phosphoglycerol (n-C16:1) <=> H+ + Hexadecenoate (n-C16:1) + Glycerophosphoglycerol | cytosol | 3.1.1.5 | Carnobacterium_maltaromaticum_A35_bc79__testmultiplegenomes.RAST.CDS.102 | -
Lysophospholipase L2 2 acylglycerophosphoglycerol n C18 0 | H2O + 2-Acyl-sn-glycero-3-phosphoglycerol (n-C18:0) <=> H+ + Glycerophosphoglycerol + Octadecanoate (n-C18:0) | cytosol | 3.1.1.5 | Carnobacterium_maltaromaticum_A35_bc79__testmultiplegenomes.RAST.CDS.102 | -
Lysophospholipase L2 2 acylglycerophosphoglycerol n C18 1 | H2O + 2-Acyl-sn-glycero-3-phosphoglycerol (n-C18:1) <=> H+ + Glycerophosphoglycerol + Octadecenoate (n-C18:1) | cytosol | 3.1.1.5 | Carnobacterium_maltaromaticum_A35_bc79__testmultiplegenomes.RAST.CDS.102 | -
Lysophospholipase L2 2 acylglycerophosphoethanolamine n C18 1 | H2O + 2-Acyl-sn-glycero-3-phosphoethanolamine (n-C18:1) <=> H+ + Sn-Glycero-3-phosphoethanolamine + Octadecenoate (n-C18:1) | cytosol | 3.1.1.5 | Carnobacterium_maltaromaticum_A35_bc79__testmultiplegenomes.RAST.CDS.102 | -
Lysophospholipase L1 2 acylglycerophosphoethanolamine n C14 0 periplasm | H2O + 1-Acyl-sn-glycero-3-phosphoethanolamine (n-C14:0) <=> H+ + Sn-Glycero-3-phosphoethanolamine + Tetradecanoate (n-C14:0) | cytosol | 3.1.1.5 | Carnobacterium_maltaromaticum_A35_bc79__testmultiplegenomes.RAST.CDS.102 | -
Lysophospholipase L1 2 acylglycerophosphoethanolamine n C14 1 periplasm | H2O + 1-Acyl-sn-glycero-3-phosphoethanolamine (n-C14:1) <=> H+ + Sn-Glycero-3-phosphoethanolamine + Tetradecenoate (n-C14:1) | cytosol | 3.1.1.5 | Carnobacterium_maltaromaticum_A35_bc79__testmultiplegenomes.RAST.CDS.102 | -
Lysophospholipase L1 2 acylglycerophosphoethanolamine n C16 0 periplasm | H2O + 1-Acyl-sn-glycero-3-phosphoethanolamine (n-C16:0) <=> H+ + Hexadecanoate (n-C16:0) + Sn-Glycero-3-phosphoethanolamine | cytosol | 3.1.1.5 | Carnobacterium_maltaromaticum_A35_bc79__testmultiplegenomes.RAST.CDS.102 | -
Lysophospholipase L1 2 acylglycerophosphoethanolamine n C16 1 periplasm | H2O + 1-Acyl-sn-glycero-3-phosphoethanolamine (n-C16:1) <=> H+ + Sn-Glycero-3-phosphoethanolamine + Hexadecenoate (n-C16:1) | cytosol | 3.1.1.5 | Carnobacterium_maltaromaticum_A35_bc79__testmultiplegenomes.RAST.CDS.102 | -
Lysophospholipase L2 2 acylglycerophosphoethanolamine n C14 0 | H2O + 2-Acyl-sn-glycero-3-phosphoethanolamine (n-C14:0) <=> H+ + Sn-Glycero-3-phosphoethanolamine + Tetradecanoate (n-C14:0) | cytosol | 3.1.1.5 | Carnobacterium_maltaromaticum_A35_bc79__testmultiplegenomes.RAST.CDS.102 | -
Lysophospholipase L2 2 acylglycerophosphoethanolamine n C16 0 | H2O + 2-Acyl-sn-glycero-3-phosphoethanolamine (n-C16:0) <=> H+ + Hexadecanoate (n-C16:0) + Sn-Glycero-3-phosphoethanolamine | cytosol | 3.1.1.5 | Carnobacterium_maltaromaticum_A35_bc79__testmultiplegenomes.RAST.CDS.102 | -
Lysophospholipase L2 2 acylglycerophosphoethanolamine n C16 1 | H2O + 2-Acyl-sn-glycero-3-phosphoethanolamine (n-C16:1) <=> H+ + Sn-Glycero-3-phosphoethanolamine + Hexadecenoate (n-C16:1) | cytosol | 3.1.1.5 | Carnobacterium_maltaromaticum_A35_bc79__testmultiplegenomes.RAST.CDS.102 | -
Lysophospholipase L2 2 acylglycerophosphoethanolamine n C18 0 | H2O + 2-Acyl-sn-glycero-3-phosphoethanolamine (n-C18:0) <=> H+ + Sn-Glycero-3-phosphoethanolamine + Octadecanoate (n-C18:0) | cytosol | 3.1.1.5 | Carnobacterium_maltaromaticum_A35_bc79__testmultiplegenomes.RAST.CDS.102 | -
acyl acyl carrier protein synthetase n C16 1 | ATP + ACP + Hexadecenoate (n-C16:1) => 2 H+ + Diphosphate + AMP + Cis-hexadec-9-enoyl-[acyl-carrier protein] (n-C16:1) | cytosol | 6.2.1.20 | Carnobacterium_maltaromaticum_A35_bc79__testmultiplegenomes.RAST.CDS.2403 or Carnobacterium_maltaromaticum_A35_bc79__testmultiplegenomes.RAST.CDS.1761 | -
fatty acid CoA ligase hexadecenoate peroxisomal | ATP + Coenzyme A + Hexadecenoate (n-C16:1) => Diphosphate + AMP + Hexadecenoyl-CoA (n-C16:1CoA) | cytosol | - | Carnobacterium_maltaromaticum_A35_bc79__testmultiplegenomes.RAST.CDS.202 | -
fatty acid CoA ligase octadecenoate | ATP + Coenzyme A + Octadecenoate (n-C18:1) => Diphosphate + AMP + Octadecenoyl-CoA (n-C18:1CoA) | cytosol | - | Carnobacterium_maltaromaticum_A35_bc79__testmultiplegenomes.RAST.CDS.202 | -
L Serine hydro lyase adding homocysteine | L-Serine + L-Homocysteine <=> H2O + L-Cystathionine | cytosol | 4.2.1.22 | Carnobacterium_maltaromaticum_A35_bc79__testmultiplegenomes.RAST.CDS.85 | -
Cystathionine L homocysteine lyase deaminating | H2O + L-Cystathionine => Pyruvate + Ammonium + L-Homocysteine | cytosol | 4.4.1.8 | Carnobacterium_maltaromaticum_A35_bc79__testmultiplegenomes.RAST.CDS.1252 | -
Phosphatidylserine syntase n C18 0 | L-Serine + CDP-1,2-dioctadecanoylglycerol => 2 H+ + CMP + Phosphatidylserine (dioctadecanoyl, n-C18:0) | cytosol | 2.7.8.8 | unknown gene | -
Phosphatidylserine decarboxylase n C18 0 | 2 H+ + Phosphatidylserine (dioctadecanoyl, n-C18:0) => CO2 + Phosphatidylethanolamine (dioctadecanoyl, n-C18:0) | cytosol | 4.1.1.65 | unknown gene | -
3 Oxooctodecanoyl ACP malonyl acyl carrier protein C acyltransferase decarboxylating | Palmitoyl-ACP (n-C16:0ACP) + Malonyl-[acyl-carrier protein] => CO2 + ACP + 3ooctdecACP | cytosol | 2.3.1.0 | Carnobacterium_maltaromaticum_A35_bc79__testmultiplegenomes.RAST.CDS.2398 | -
3 Hydroxyoctodecanoyl ACP NADP plus oxidoreductase | H+ + Nicotinamide adenine dinucleotide phosphate - reduced + 3ooctdecACP <=> Nicotinamide adenine dinucleotide phosphate + 3hoctdecACP | cytosol | 1.1.1.0 | Carnobacterium_maltaromaticum_A35_bc79__testmultiplegenomes.RAST.CDS.2399 | -
trans Octodec 2 enoyl ACP hydro lyase | 3hoctdecACP <=> H2O + Trans-octadec-2-enoyl-[acyl-carrier protein] | cytosol | 4.2.1.0 | Carnobacterium_maltaromaticum_A35_bc79__testmultiplegenomes.RAST.CDS.2396 | -
3 hydroxyacyl acyl carrier protein dehydratase n C18 0 | (R)-3-Hydroxyoctadecanoyl-[acyl-carrier protein] <=> H2O + Trans-octadec-2-enoyl-[acyl-carrier protein] | cytosol | 4.2.1.61 | Carnobacterium_maltaromaticum_A35_bc79__testmultiplegenomes.RAST.CDS.2396 | -
enoyl acyl carrier protein reductase NADH n C18 0 | H+ + Nicotinamide adenine dinucleotide - reduced + Trans-octadec-2-enoyl-[acyl-carrier protein] <=> Nicotinamide adenine dinucleotide + Octadecanoyl-ACP (n-C18:0ACP) | cytosol | 1.3.1.9 | (Carnobacterium_maltaromaticum_A35_bc79__testmultiplegenomes.RAST.CDS.2402 or Carnobacterium_maltaromaticum_A35_bc79__testmultiplegenomes.RAST.CDS.1051) or Carnobacterium_maltaromaticum_A35_bc79__testmultiplegenomes.RAST.CDS.2812 | -
hydrogen ferredoxin oxidoreductase | 2 H+ + 2 Reduced ferredoxin <=> Hydrogen + 2 Oxidized ferredoxin | cytosol | 1.12.7.2, 1.12.99.- | Carnobacterium_maltaromaticum_A35_bc79__testmultiplegenomes.RAST.CDS.1041 or (Carnobacterium_maltaromaticum_A35_bc79__testmultiplegenomes.RAST.CDS.2041 or Carnobacterium_maltaromaticum_A35_bc79__testmultiplegenomes.RAST.CDS.2042) or Carnobacterium_maltaromaticum_A35_bc79__testmultiplegenomes.RAST.CDS.2030 or Carnobacterium_maltaromaticum_A35_bc79__testmultiplegenomes.RAST.CDS.2031 | -
pyruvate ferredoxin oxidoreductase | H+ + CO2 + Acetyl-CoA + Reduced ferredoxin => Pyruvate + Coenzyme A + Oxidized ferredoxin | cytosol | 1.2.7.1 | Carnobacterium_maltaromaticum_A35_bc79__testmultiplegenomes.RAST.CDS.3574 or Carnobacterium_maltaromaticum_A35_bc79__testmultiplegenomes.RAST.CDS.3575 or Carnobacterium_maltaromaticum_A35_bc79__testmultiplegenomes.RAST.CDS.3576 | -
3 hydroxyacyl acyl carrier protein dehydratase n C12 1 | (R)-3-hydroxy-cis-dodec-5-enoyl-[acyl-carrier protein] <=> H2O + Trans-3-cis-5-dodecenoyl-[acyl-carrier protein] | cytosol | 4.2.1.61 | Carnobacterium_maltaromaticum_A35_bc79__testmultiplegenomes.RAST.CDS.2396 | -
3 hydroxyacyl acyl carrier protein dehydratase n C14 1 | (R)-3-hydroxy-cis-myristol-7-eoyl-[acyl-carrier protein] <=> H2O + Trans-3-cis-7-myristoleoyl-[acyl-carrier protein] | cytosol | 4.2.1.61 | Carnobacterium_maltaromaticum_A35_bc79__testmultiplegenomes.RAST.CDS.2396 | -
N Acetyl D glucosamineanhydrousN Acetylmuramyl tripeptide amidase periplasm | H2O + N-Acetyl-D-glucosamine(anhydrous)N-Acetylmuramyl-tripeptide <=> L-alanine-D-glutamate-meso-2,6-diaminoheptanedioate + N-Acetyl-D-glucosamine(anhydrous)N-Acetylmuramic acid | cytosol | - | Carnobacterium_maltaromaticum_A35_bc79__testmultiplegenomes.RAST.CDS.3180 or Carnobacterium_maltaromaticum_A35_bc79__testmultiplegenomes.RAST.CDS.3739 or Carnobacterium_maltaromaticum_A35_bc79__testmultiplegenomes.RAST.CDS.2133 or Carnobacterium_maltaromaticum_A35_bc79__testmultiplegenomes.RAST.CDS.811 or Carnobacterium_maltaromaticum_A35_bc79__testmultiplegenomes.RAST.CDS.3568 or Carnobacterium_maltaromaticum_A35_bc79__testmultiplegenomes.RAST.CDS.1027 | -
anhydrous N Acetylmuramyl tripeptide amidase | H2O + 1,6-anhydrous-N-Acetylmuramyl-tripeptide <=> L-alanine-D-glutamate-meso-2,6-diaminoheptanedioate + 1,6-anhydrous-N-Acetylmuramate | cytosol | - | Carnobacterium_maltaromaticum_A35_bc79__testmultiplegenomes.RAST.CDS.3568 or Carnobacterium_maltaromaticum_A35_bc79__testmultiplegenomes.RAST.CDS.1027 or Carnobacterium_maltaromaticum_A35_bc79__testmultiplegenomes.RAST.CDS.811 or Carnobacterium_maltaromaticum_A35_bc79__testmultiplegenomes.RAST.CDS.2133 or Carnobacterium_maltaromaticum_A35_bc79__testmultiplegenomes.RAST.CDS.3180 or Carnobacterium_maltaromaticum_A35_bc79__testmultiplegenomes.RAST.CDS.3739 | -
anhydrous N Acetylmuramyl tetrapeptide amidase | H2O + 1,6-anhydrous-N-Acetylmuramyl-tetrapeptide <=> 1,6-anhydrous-N-Acetylmuramate + L-alanine-D-glutamate-meso-2,6-diaminoheptanedioate-D-alanine | cytosol | - | Carnobacterium_maltaromaticum_A35_bc79__testmultiplegenomes.RAST.CDS.3180 or Carnobacterium_maltaromaticum_A35_bc79__testmultiplegenomes.RAST.CDS.3739 or Carnobacterium_maltaromaticum_A35_bc79__testmultiplegenomes.RAST.CDS.2133 or Carnobacterium_maltaromaticum_A35_bc79__testmultiplegenomes.RAST.CDS.811 or Carnobacterium_maltaromaticum_A35_bc79__testmultiplegenomes.RAST.CDS.3568 or Carnobacterium_maltaromaticum_A35_bc79__testmultiplegenomes.RAST.CDS.1027 | -
1 6 anhydrous N Acetylmuramate kinase | ATP + H2O + 1,6-anhydrous-N-Acetylmuramate => ADP + N-acetylmuramate 6-phosphate | cytosol | - | Carnobacterium_maltaromaticum_A35_bc79__testmultiplegenomes.RAST.CDS.797 or Carnobacterium_maltaromaticum_A35_bc79__testmultiplegenomes.RAST.CDS.796 | -
diacylglycerol kinase n C12 0 | ATP + 1,2-Diacyl-sn-glycerol (didodecanoyl, n-C12:0) => ADP + 1,2-didodecanoyl-sn-glycerol 3-phosphate | cytosol | 2.7.1.107 | Carnobacterium_maltaromaticum_A35_bc79__testmultiplegenomes.RAST.CDS.2097 | -
CDP diacylglycerol synthetase n C12 0 | CTP + 1,2-didodecanoyl-sn-glycerol 3-phosphate => H+ + Diphosphate + CDP-1,2-didodecanoylglycerol | cytosol | 2.7.7.41 | Carnobacterium_maltaromaticum_A35_bc79__testmultiplegenomes.RAST.CDS.2284 | -
diacylglycerol kinase n C14 0 | ATP + 1,2-Diacyl-sn-glycerol (ditetradecanoyl, n-C14:0) => ADP + 1,2-ditetradecanoyl-sn-glycerol 3-phosphate | cytosol | 2.7.1.107 | Carnobacterium_maltaromaticum_A35_bc79__testmultiplegenomes.RAST.CDS.2097 | -
CDP diacylglycerol synthetase n C14 0 | CTP + 1,2-ditetradecanoyl-sn-glycerol 3-phosphate => H+ + Diphosphate + CDP-1,2-ditetradecanoylglycerol | cytosol | 2.7.7.41 | Carnobacterium_maltaromaticum_A35_bc79__testmultiplegenomes.RAST.CDS.2284 | -
diacylglycerol kinase n C14 1 | ATP + 1,2-Diacyl-sn-glycerol (ditetradec-7-enoyl, n-C14:1) => ADP + 1,2-ditetradec-7-enoyl-sn-glycerol 3-phosphate | cytosol | 2.7.1.107 | Carnobacterium_maltaromaticum_A35_bc79__testmultiplegenomes.RAST.CDS.2097 | -
CDP diacylglycerol synthetase n C14 1 | CTP + 1,2-ditetradec-7-enoyl-sn-glycerol 3-phosphate => H+ + Diphosphate + CDP-1,2-ditetradec-7-enoylglycerol | cytosol | 2.7.7.41 | Carnobacterium_maltaromaticum_A35_bc79__testmultiplegenomes.RAST.CDS.2284 | -
diacylglycerol kinase n C16 0 | ATP + 1,2-Diacyl-sn-glycerol (dihexadecanoyl, n-C16:0) => ADP + 1,2-dihexadecanoyl-sn-glycerol 3-phosphate | cytosol | 2.7.1.107 | Carnobacterium_maltaromaticum_A35_bc79__testmultiplegenomes.RAST.CDS.2097 | -
CDP diacylglycerol synthetase n C16 0 | CTP + 1,2-dihexadecanoyl-sn-glycerol 3-phosphate => H+ + Diphosphate + CDP-1,2-dihexadecanoylglycerol | cytosol | 2.7.7.41 | Carnobacterium_maltaromaticum_A35_bc79__testmultiplegenomes.RAST.CDS.2284 | -
diacylglycerol kinase n C16 1 | ATP + 1,2-Diacyl-sn-glycerol (dihexadec-9-enoyl, n-C16:1) => ADP + 1,2-dihexadec-9-enoyl-sn-glycerol 3-phosphate | cytosol | 2.7.1.107 | Carnobacterium_maltaromaticum_A35_bc79__testmultiplegenomes.RAST.CDS.2097 | -
CDP diacylglycerol synthetase n C16 1 | CTP + 1,2-dihexadec-9-enoyl-sn-glycerol 3-phosphate => H+ + Diphosphate + CDP-1,2-dihexadec-9-enoylglycerol | cytosol | 2.7.7.41 | Carnobacterium_maltaromaticum_A35_bc79__testmultiplegenomes.RAST.CDS.2284 | -
diacylglycerol kinase n C18 0 | ATP + 1,2-Diacyl-sn-glycerol (dioctadecanoyl, n-C18:0) => ADP + 1,2-dioctadecanoyl-sn-glycerol 3-phosphate | cytosol | 2.7.1.107 | Carnobacterium_maltaromaticum_A35_bc79__testmultiplegenomes.RAST.CDS.2097 | -
CDP diacylglycerol synthetase n C18 0 | CTP + 1,2-dioctadecanoyl-sn-glycerol 3-phosphate => H+ + Diphosphate + CDP-1,2-dioctadecanoylglycerol | cytosol | 2.7.7.41 | Carnobacterium_maltaromaticum_A35_bc79__testmultiplegenomes.RAST.CDS.2284 | -
diacylglycerol kinase n C18 1 | ATP + 1,2-Diacyl-sn-glycerol (dioctadec-11-enoyl, n-C18:1) <=> ADP + 1,2-dioctadec-11-enoyl-sn-glycerol 3-phosphate | cytosol | 2.7.1.107 | Carnobacterium_maltaromaticum_A35_bc79__testmultiplegenomes.RAST.CDS.2097 | -
CDP diacylglycerol synthetase n C18 1 | CTP + 1,2-dioctadec-11-enoyl-sn-glycerol 3-phosphate => H+ + Diphosphate + CDP-1,2-dioctadec-11-enoylglycerol | cytosol | 2.7.7.41 | Carnobacterium_maltaromaticum_A35_bc79__testmultiplegenomes.RAST.CDS.2284 | -
enterobactin FeIII binding spontaneous | Enterochelin + Iron (Fe3+) => Fe-enterobactin | extracellular space | - | unknown gene | -
LPS heptose kinase I LPS core synthesis | ATP + Heptosyl-heptosyl-kdo2-lipidA => ADP + 4 H+ + Phospho-heptosyl-heptosyl-kdo2-lipidA | cytosol | - | unknown gene | -
heptosyltransferase III LPS core synthesis | ADP-L-glycero-D-manno-heptose + Phospho-heptosyl-heptosyl-kdo2-lipidA => ADP + Heptosyl-phospho-heptosyl-heptosyl-kdo2-lipidA | cytosol | - | unknown gene | -
LPS heptose kinase II LPS core synthesis | ATP + Heptosyl-phospho-heptosyl-heptosyl-kdo2-lipidA => ADP + H+ + Phospho-heptosyl-phospho-heptosyl-heptosyl-kdo2-lipidA | cytosol | - | unknown gene | -
3 deoxy D manno octulosonic acid transferase III LPS core biosynthesis | CMP-3-deoxy-D-manno-octulosonate + Phospho-heptosyl-phospho-heptosyl-heptosyl-kdo2-lipidA => H+ + CMP + Kdo-phospho-heptosyl-phospho-heptosyl-heptosyl-kdo2-lipidA | cytosol | - | unknown gene | -
rhamnosyltransferase I LPS core biosynthesis | 4 H+ + DTDP-L-rhamnose + Kdo-phospho-heptosyl-phospho-heptosyl-heptosyl-kdo2-lipidA => DTDP + Inner core oligosaccharide lipid A (E coli) | cytosol | - | unknown gene | -
glucosyltransferase I LPS core synthesis | UDPglucose + Inner core oligosaccharide lipid A (E coli) => 4 H+ + UDP + Glucosyl-inner core oligosaccharide lipid A | cytosol | - | unknown gene | -
galactosyltransferase I LPS core synthesis | UDPglucose + Glucosyl-inner core oligosaccharide lipid A => UDP + Galactosyl-glucosyl-inner core oligosaccharide lipid A | cytosol | - | unknown gene | -
glucosyltransferase II LPS core synthesis | UDPglucose + Galactosyl-glucosyl-inner core oligosaccharide lipid A => UDP + Glucosyl-galactosyl-glucosyl-inner core oligosaccharide lipid A | cytosol | - | unknown gene | -
glucosyltransferase III LPS core synthesis | UDPglucose + Glucosyl-galactosyl-glucosyl-inner core oligosaccharide lipid A => UDP + Glucosyl-glucosyl-galactosyl-glucosyl-inner core oligosaccharide lipid A | cytosol | - | unknown gene | -
heptosyltransferase IV LPS core synthesis | ADP-L-glycero-D-manno-heptose + Glucosyl-glucosyl-galactosyl-glucosyl-inner core oligosaccharide lipid A => ADP + Core oligosaccharide lipid A | cytosol | - | unknown gene | -
lactate oxidation | L-Lactate + Ubiquinone-8 => Pyruvate + Ubiquinol-8 | cytosol | 1.1.2.3 | Carnobacterium_maltaromaticum_A35_bc79__testmultiplegenomes.RAST.CDS.754 or Carnobacterium_maltaromaticum_A35_bc79__testmultiplegenomes.RAST.CDS.941 or Carnobacterium_maltaromaticum_A35_bc79__testmultiplegenomes.RAST.CDS.755 or Carnobacterium_maltaromaticum_A35_bc79__testmultiplegenomes.RAST.CDS.1624 or Carnobacterium_maltaromaticum_A35_bc79__testmultiplegenomes.RAST.CDS.565 | -
Lysophospholipase L2 2 acylglycerophosphotidate n C14 1 | H2O + 2-tetradec-7-enoyl-sn-glycerol 3-phosphate => 2 H+ + Glycerol 3-phosphate + Tetradecenoate (n-C14:1) | cytosol | 3.1.1.5 | Carnobacterium_maltaromaticum_A35_bc79__testmultiplegenomes.RAST.CDS.102 | -
Lysophospholipase L2 2 acylglycerophosphoethanolamine n C14 1 | H2O + 2-Acyl-sn-glycero-3-phosphoethanolamine (n-C14:1) => H+ + Sn-Glycero-3-phosphoethanolamine + Tetradecenoate (n-C14:1) | cytosol | 3.1.1.5 | Carnobacterium_maltaromaticum_A35_bc79__testmultiplegenomes.RAST.CDS.102 | -
Lysophospholipase L2 2 acylglycerophosphoglycerol n C14 1 | H2O + 2-Acyl-sn-glycero-3-phosphoglycerol (n-C14:1) => H+ + Tetradecenoate (n-C14:1) + Glycerophosphoglycerol | cytosol | 3.1.1.5 | Carnobacterium_maltaromaticum_A35_bc79__testmultiplegenomes.RAST.CDS.102 | -
murein D D carboxypeptidase murein5px4p periplasm | H2O + Two disacharide linked murein units, pentapeptide crosslinked tetrapeptide (A2pm->D-ala) (middle of chain) <=> D-Alanine + Two disacharide linked murein units, tetrapeptide corsslinked tetrapeptide (A2pm->D-ala) (middle of chain) | cytosol | 3.4.16.4 | Carnobacterium_maltaromaticum_A35_bc79__testmultiplegenomes.RAST.CDS.1025 or Carnobacterium_maltaromaticum_A35_bc79__testmultiplegenomes.RAST.CDS.945 or Carnobacterium_maltaromaticum_A35_bc79__testmultiplegenomes.RAST.CDS.26 or Carnobacterium_maltaromaticum_A35_bc79__testmultiplegenomes.RAST.CDS.250 | -
murein D D carboxypeptidase murein5p4p periplasm | H2O + Two linked disacharide pentapeptide and tetrapeptide murein units (uncrosslinked, middle of chain) <=> D-Alanine + Two linked disacharide tetrapeptide murein units (uncrosslinked, middle of chain) | cytosol | 3.4.16.4 | Carnobacterium_maltaromaticum_A35_bc79__testmultiplegenomes.RAST.CDS.250 or Carnobacterium_maltaromaticum_A35_bc79__testmultiplegenomes.RAST.CDS.945 or Carnobacterium_maltaromaticum_A35_bc79__testmultiplegenomes.RAST.CDS.26 or Carnobacterium_maltaromaticum_A35_bc79__testmultiplegenomes.RAST.CDS.1025 | -
UDP N acetylmuramoyl L alanyl D gamma glutamyl meso 2 6 diaminopimelate D alanine L D carboxypeptidase | H2O + UDP-N-acetylmuramoyl-L-alanyl-D-gamma-glutamyl-meso-2,6-diaminopimelate-D-alanine <=> D-Alanine + UDP-N-acetylmuramoyl-L-alanyl-D-gamma-glutamyl-meso-2,6-diaminopimelate | cytosol | - | Carnobacterium_maltaromaticum_A35_bc79__testmultiplegenomes.RAST.CDS.2156 or Carnobacterium_maltaromaticum_A35_bc79__testmultiplegenomes.RAST.CDS.2157 or Carnobacterium_maltaromaticum_A35_bc79__testmultiplegenomes.RAST.CDS.1974 | -
D alanine polyphosphoribitol ligase | 45 ATP + 45 D-Alanine + prl45tca => 90 H+ + 45 Diphosphate + 45 AMP + prl45tcaala | cytosol | 6.1.1.13 | Carnobacterium_maltaromaticum_A35_bc79__testmultiplegenomes.RAST.CDS.2603 and (Carnobacterium_maltaromaticum_A35_bc79__testmultiplegenomes.RAST.CDS.2601 or Carnobacterium_maltaromaticum_A35_bc79__testmultiplegenomes.RAST.CDS.2600) and Carnobacterium_maltaromaticum_A35_bc79__testmultiplegenomes.RAST.CDS.2604 | -
palmitoyl lipoteichoic acid synthesis n24 unlinked D alanine substituted | 24 ATP + 24 D-Alanine + palmtca1 => 48 H+ + 24 Diphosphate + 24 AMP + palmtcaala_D | cytosol | - | Carnobacterium_maltaromaticum_A35_bc79__testmultiplegenomes.RAST.CDS.2601 or Carnobacterium_maltaromaticum_A35_bc79__testmultiplegenomes.RAST.CDS.2600 | -
myristoyl lipoteichoic acid synthesis n24 unlinked D alanine substituted | 24 ATP + 24 D-Alanine + myrstca1 => 50 H+ + 24 Diphosphate + 24 AMP + myrstcaala_D | cytosol | - | Carnobacterium_maltaromaticum_A35_bc79__testmultiplegenomes.RAST.CDS.2600 or Carnobacterium_maltaromaticum_A35_bc79__testmultiplegenomes.RAST.CDS.2601 | -
stearoyl lipoteichoic acid synthesis n24 unlinked D alanine substituted | 24 ATP + 24 D-Alanine + sttca1 => 48 H+ + 24 Diphosphate + 24 AMP + sttcaala_D | cytosol | - | Carnobacterium_maltaromaticum_A35_bc79__testmultiplegenomes.RAST.CDS.2601 or Carnobacterium_maltaromaticum_A35_bc79__testmultiplegenomes.RAST.CDS.2600 | -
isoheptadecanoyl lipoteichoic acid synthesis n24 unlinked D alanine substituted | 24 ATP + 24 D-Alanine + i17tca1 => 48 H+ + 24 Diphosphate + 24 AMP + i17tcaala_D | cytosol | - | Carnobacterium_maltaromaticum_A35_bc79__testmultiplegenomes.RAST.CDS.2601 or Carnobacterium_maltaromaticum_A35_bc79__testmultiplegenomes.RAST.CDS.2600 | -
anteisoheptadecanoyl lipoteichoic acid synthesis n24 unlinked D alanine substituted | 24 ATP + 24 D-Alanine + ai17tca1 => 48 H+ + 24 Diphosphate + 24 AMP + ai17tcaala_D | cytosol | - | Carnobacterium_maltaromaticum_A35_bc79__testmultiplegenomes.RAST.CDS.2601 or Carnobacterium_maltaromaticum_A35_bc79__testmultiplegenomes.RAST.CDS.2600 | -
isotetradecanoyl lipoteichoic acid synthesis n24 unlinked D alanine substituted | 24 ATP + 24 D-Alanine + i14tca1 => 48 H+ + 24 Diphosphate + 24 AMP + i14tcaala_D | cytosol | - | Carnobacterium_maltaromaticum_A35_bc79__testmultiplegenomes.RAST.CDS.2601 or Carnobacterium_maltaromaticum_A35_bc79__testmultiplegenomes.RAST.CDS.2600 | -
isopentadecanoyl lipoteichoic acid synthesis n24 unlinked D alanine substituted | 24 ATP + 24 D-Alanine + i15tca1 => 48 H+ + 24 Diphosphate + 24 AMP + i15tcaala_D | cytosol | - | Carnobacterium_maltaromaticum_A35_bc79__testmultiplegenomes.RAST.CDS.2600 or Carnobacterium_maltaromaticum_A35_bc79__testmultiplegenomes.RAST.CDS.2601 | -
anteisopentadecanoyl lipoteichoic acid synthesis n24 unlinked D alanine substituted | 24 ATP + 24 D-Alanine + ai15tca1 => 47 H+ + 24 Diphosphate + 24 AMP + ai15tcaala_D | cytosol | - | Carnobacterium_maltaromaticum_A35_bc79__testmultiplegenomes.RAST.CDS.2600 or Carnobacterium_maltaromaticum_A35_bc79__testmultiplegenomes.RAST.CDS.2601 | -
isohexadecanoyl lipoteichoic acid synthesis n24 unlinked D alanine substituted | 24 ATP + 24 D-Alanine + i16tca1 => 48 H+ + 24 Diphosphate + 24 AMP + i16tcaala_D | cytosol | - | Carnobacterium_maltaromaticum_A35_bc79__testmultiplegenomes.RAST.CDS.2600 or Carnobacterium_maltaromaticum_A35_bc79__testmultiplegenomes.RAST.CDS.2601 | -
murein D D endopeptidase murein4px4px4p periplasm | H2O + Three disacharide linked murein units (tetrapeptide crosslinked tetrapeptide (A2pm->D-ala) & tetrapeptide corsslinked tetrapeptide (A2pm->D-ala)) (middle of chain) <=> Three disacharide linked murein units (tetrapeptide crosslinked tetrapeptide (A2pm->D-ala), one uncrosslinked tetrapaptide) (middle of chain) | cytosol | - | Carnobacterium_maltaromaticum_A35_bc79__testmultiplegenomes.RAST.CDS.250 or Carnobacterium_maltaromaticum_A35_bc79__testmultiplegenomes.RAST.CDS.1025 or Carnobacterium_maltaromaticum_A35_bc79__testmultiplegenomes.RAST.CDS.26 or Carnobacterium_maltaromaticum_A35_bc79__testmultiplegenomes.RAST.CDS.945 | -
quinone reductase | H+ + Nicotinamide adenine dinucleotide - reduced + 2-Demethylmenaquinone 8 => Nicotinamide adenine dinucleotide + 2-Demethylmenaquinol 8 | cytosol | 1.6.5.2, 1.6.5.3 | Carnobacterium_maltaromaticum_A35_bc79__testmultiplegenomes.RAST.CDS.2764 or Carnobacterium_maltaromaticum_A35_bc79__testmultiplegenomes.RAST.CDS.1954 or Carnobacterium_maltaromaticum_A35_bc79__testmultiplegenomes.RAST.CDS.908 or Carnobacterium_maltaromaticum_A35_bc79__testmultiplegenomes.RAST.CDS.1105 or Carnobacterium_maltaromaticum_A35_bc79__testmultiplegenomes.RAST.CDS.907 or Carnobacterium_maltaromaticum_A35_bc79__testmultiplegenomes.RAST.CDS.1953 | -
5 nucleotidase dIMP periplasm | H2O + DIMP C10H12N4O7P => Phosphate + Deoxyinosine | cytosol | 3.1.3.5 | Carnobacterium_maltaromaticum_A35_bc79__testmultiplegenomes.RAST.CDS.3112 or Carnobacterium_maltaromaticum_A35_bc79__testmultiplegenomes.RAST.CDS.3113 | -
RXN0 5107c | H2O + DTTP => 2 H+ + Diphosphate + DTMP | cytosol | 3.6.1.- | Carnobacterium_maltaromaticum_A35_bc79__testmultiplegenomes.RAST.CDS.571 | -
Guanylate kinase | H+ + GMP + DATP <=> GDP + DADP | cytosol | - | Carnobacterium_maltaromaticum_A35_bc79__testmultiplegenomes.RAST.CDS.1732 | -
6 phospho beta glucosidase | H2O + salc6p => D-Glucose 6-phosphate + 2 Hydroxymethyl phenol | cytosol | - | Carnobacterium_maltaromaticum_A35_bc79__testmultiplegenomes.RAST.CDS.3477 or Carnobacterium_maltaromaticum_A35_bc79__testmultiplegenomes.RAST.CDS.3638 or Carnobacterium_maltaromaticum_A35_bc79__testmultiplegenomes.RAST.CDS.3476 or Carnobacterium_maltaromaticum_A35_bc79__testmultiplegenomes.RAST.CDS.164 or Carnobacterium_maltaromaticum_A35_bc79__testmultiplegenomes.RAST.CDS.1071 or Carnobacterium_maltaromaticum_A35_bc79__testmultiplegenomes.RAST.CDS.883 or Carnobacterium_maltaromaticum_A35_bc79__testmultiplegenomes.RAST.CDS.3373 or Carnobacterium_maltaromaticum_A35_bc79__testmultiplegenomes.RAST.CDS.2653 or Carnobacterium_maltaromaticum_A35_bc79__testmultiplegenomes.RAST.CDS.151 or Carnobacterium_maltaromaticum_A35_bc79__testmultiplegenomes.RAST.CDS.753 or Carnobacterium_maltaromaticum_A35_bc79__testmultiplegenomes.RAST.CDS.3852 or Carnobacterium_maltaromaticum_A35_bc79__testmultiplegenomes.RAST.CDS.3503 or Carnobacterium_maltaromaticum_A35_bc79__testmultiplegenomes.RAST.CDS.4136 or Carnobacterium_maltaromaticum_A35_bc79__testmultiplegenomes.RAST.CDS.667 or Carnobacterium_maltaromaticum_A35_bc79__testmultiplegenomes.RAST.CDS.1131 or Carnobacterium_maltaromaticum_A35_bc79__testmultiplegenomes.RAST.CDS.2820 or Carnobacterium_maltaromaticum_A35_bc79__testmultiplegenomes.RAST.CDS.3475 or Carnobacterium_maltaromaticum_A35_bc79__testmultiplegenomes.RAST.CDS.3502 or Carnobacterium_maltaromaticum_A35_bc79__testmultiplegenomes.RAST.CDS.752 or Carnobacterium_maltaromaticum_A35_bc79__testmultiplegenomes.RAST.CDS.3637 or Carnobacterium_maltaromaticum_A35_bc79__testmultiplegenomes.RAST.CDS.1197 or Carnobacterium_maltaromaticum_A35_bc79__testmultiplegenomes.RAST.CDS.275 or Carnobacterium_maltaromaticum_A35_bc79__testmultiplegenomes.RAST.CDS.3851 or Carnobacterium_maltaromaticum_A35_bc79__testmultiplegenomes.RAST.CDS.225 | -